putrescine biosynthesis II in an organism or community that the file does not name
Subsystem of akk_GCF_018847015.1 (Zhangjyfree/fast-mic-manuscript), a genome-scale metabolic model of an organism or community that the file does not name. It holds 3 reactions and 3 genes.

1. L-arginine carboxy-lyase (agmatine-forming) (rxn00405_c0), EC 4.1.1.19
   H+ + L-Arginine → CO2 + Agmatine  (cytosol)
   Genes: NZ_CP072018_1_80

2. Agmatine iminohydrolase (rxn01029_c0), EC 3.5.3.12
   H2O + Agmatine → NH3 + N-Carbamoylputrescine  (cytosol)
   Genes: NZ_CP072018_1_1821

3. N-Carbamoylputrescine amidohydrolase (rxn00853_c0), EC 3.5.1.53
   H2O + 2 H+ + N-Carbamoylputrescine → CO2 + NH3 + Putrescine  (cytosol)
   Genes: NZ_CP072018_1_1821 or NZ_CP072018_1_2463